Valine, leucine and isoleucine degradation in Turicibacter sanguinis 2 (metagenomic species pangenome msp_1308)
Subsystem of Gut microbiome atlas model msp_1308, a genome-scale metabolic model of Turicibacter sanguinis 2 (metagenomic species pangenome msp_1308). It holds 6 reactions.
The model file names no subsystems; reactions are grouped by the subsystem or pathway that their identifiers have in BiGG, VMH, KEGG or MetaCyc, so a group may be only a fragment of its pathway.

1. (R)-2-Methyl-3-oxopropanoyl-CoA CoA-carbonylmutase (rxn00602), EC 5.4.99.2
   L-methylmalonyl-CoA <-> Succinyl-CoA  (cytosol)

2. L-Leucine:2-oxoglutarate aminotransferase (rxn00806), EC 2.6.1.42, 2.6.1.6, 2.6.1.67
   2-Oxoglutarate + L-Leucine <-> L-Glutamate + 4MOP  (cytosol)

3. L-Valine:2-oxoglutarate aminotransferase (rxn00903), EC 2.6.1.42, 2.6.1.6
   2-Oxoglutarate + L-Valine <-> L-Glutamate + 3-Methyl-2-oxobutanoate  (cytosol)

4. L-Isoleucine:2-oxoglutarate aminotransferase (rxn01575), EC 2.6.1.42
   2-Oxoglutarate + L-Isoleucine <-> L-Glutamate + 3MOP  (cytosol)

5. L-3-Amino-isobutanoate:2-oxoglutarate aminotransferase (rxn02926), EC 2.6.1.22
   2-Oxoglutarate + L-3-Amino-isobutyrate <-> L-Glutamate + 3-Oxo-2-methylpropanoate  (cytosol)

6. (S)-Methylmalonate semialdehyde:NAD+ oxidoreductase (rxn02729), EC 1.2.1.3
   H2O + NAD + 3-Oxo-2-methylpropanoate -> NADH + 2 H+ + Methylmalonate  (cytosol)